Cardiolipin Biosynthesis CL(i-12:0/i-15:0/a-15:0/18:2(9Z,11Z)) (SMP0052068, PW052976)

Organism: Homo sapiens
Category: Metabolite Pathway / Disease

Summary
Cardiolipin (CL) is an important component of the inner mitochondrial membrane where it constitutes about 20% of the total lipid composition. It is essential for the optimal function of numerous enzymes that are involved in mitochondrial energy metabolism. (Wikipedia) Cardiolipin biosynthesis occurs mainly in the mitochondria, but there also exists an alternative synthesis route for CDP-diacylglycerol that takes place in the endoplasmic reticulum. This second route may supplement this pathway. All membrane-localized enzymes are coloured dark green in the image. First, dihydroxyacetone phosphate (or glycerone phosphate) from glycolysis is used by the cytosolic enzyme glycerol-3-phosphate dehydrogenase [NAD(+)] to synthesize sn-glycerol 3-phosphate. Second, the mitochondrial outer membrane enzyme glycerol-3-phosphate acyltransferase esterifies an acyl-group to the sn-1 position of sn-glycerol 3-phosphate to form 1-acyl-sn-glycerol 3-phosphate (lysophosphatidic acid or LPA). Third, the enzyme 1-acyl-sn-glycerol-3-phosphate acyltransferase converts LPA into phosphatidic acid (PA or 1,2-diacyl-sn-glycerol 3-phosphate) by esterifying an acyl-group to the sn-2 position of the glycerol backbone. PA is then transferred to the inner mitochondrial membrane to continue cardiolipin synthesis. Fourth, magnesium-dependent phosphatidate cytidylyltransferase catalyzes the conversion of PA into CDP-diacylglycerol. Fifth, CDP-diacylglycerol--glycerol-3-phosphate 3-phosphatidyltransferase synthesizes phosphatidylglycerophosphate (PGP). Sixth, phosphatidylglycerophosphatase and protein-tyrosine phosphatase dephosphorylates PGP to form phosphatidylglycerol (PG). Last, cardiolipin synthase catalyzes the synthesis of cardiolipin by transferring a phosphatidyl group from a second CDP-diacylglycerol to PG. It requires a divalent metal cation cofactor. Newly synthesized cardiolipins undergo remodeling, a process carried out by the enzyme tafazzin. A mutated tafazzin gene disrupts this post-synthetic remodeling and causes Barth syndrome (BTHS), an X-linked human disease (PMID: 16973164). BTHS patients seem to lack acyl specificity and consequently, many potential cardiolipin species can exist (PMID: 16226238).

Reactions
1. NADH + Dihydroxyacetone phosphate + Hydrogen Ion => NAD + Glycerol 3-phosphate; catalyst: Glycerol-3-phosphate dehydrogenase [NAD(+)], cytoplasmic (GPD1)
2. Isododecanoyl-CoA + Glycerol 3-phosphate => Coenzyme A + LPA(i-12:0/0:0); catalyst: Glycerol-3-phosphate acyltransferase 1, mitochondrial (GPAM)
3. LPA(i-12:0/0:0) + Isopentadecanoyl-CoA => Coenzyme A + PA(i-12:0/i-15:0); catalyst: 1-acyl-sn-glycerol-3-phosphate acyltransferase epsilon (AGPAT5)
4. Cytidine triphosphate + PA(i-12:0/i-15:0) => Pyrophosphate + CDP-DG(i-12:0/i-15:0); catalyst: Phosphatidate cytidylyltransferase 2 (CDS2); EC 2.7.7.41
5. Glycerol 3-phosphate + CDP-DG(i-12:0/i-15:0) => PGP(i-12:0/i-15:0) + Cytidine monophosphate; catalyst: CDP-diacylglycerol--glycerol-3-phosphate 3-phosphatidyltransferase, mitochondrial (PGS1); EC 2.7.8.5
6. PGP(i-12:0/i-15:0) + Water => PG(i-12:0/i-15:0) + Phosphate; catalyst: Phosphatidylglycerophosphatase and protein-tyrosine phosphatase 1 (PTPMT1)
7. CDP-DG(a-15:0/18:2(9Z,11Z)) + PG(i-12:0/i-15:0) => Cytidine monophosphate + CL(i-12:0/i-15:0/a-15:0/18:2(9Z,11Z)); catalyst: Cardiolipin synthase (CRLS1)

Linked pathways
Glycolysis via Dihydroxyacetone phosphate

Proteins
Phosphatidate cytidylyltransferase 2 (CDS2, O95674); Cardiolipin synthase (CRLS1, Q9UJA2); CDP-diacylglycerol--glycerol-3-phosphate 3-phosphatidyltransferase, mitochondrial (PGS1, Q32NB8); Glycerol-3-phosphate acyltransferase 1, mitochondrial (GPAM, Q9HCL2); Glycerol-3-phosphate dehydrogenase [NAD(+)], cytoplasmic (GPD1, P21695); Phosphatidylglycerophosphatase and protein-tyrosine phosphatase 1 (PTPMT1, Q8WUK0); 1-acyl-sn-glycerol-3-phosphate acyltransferase epsilon (AGPAT5, Q9NUQ2)

Metabolites
CDP-DG(a-15:0/18:2(9Z,11Z)); CDP-DG(i-12:0/i-15:0); CL(i-12:0/i-15:0/a-15:0/18:2(9Z,11Z)); Coenzyme A; Cytidine monophosphate; Cytidine triphosphate; Dihydroxyacetone phosphate; Glycerol 3-phosphate; Hydrogen Ion; Isododecanoyl-CoA; Isopentadecanoyl-CoA; LPA(i-12:0/0:0); NAD; NADH; PA(i-12:0/i-15:0); PG(i-12:0/i-15:0); PGP(i-12:0/i-15:0); Phosphate; Pyrophosphate; Water

References
PMID 16678169, PMID 21173190, PMID 22409430, PMID 18238778, PMID 16460752, PMID 24549054, PMID 7772607, PMID 14702039, PMID 17974005